Selenocompound metabolism in an organism or community that the file does not name
Subsystem of Model Exported from COBRA Toolbox (emilpaulitz/PCM), a genome-scale metabolic model of an organism or community that the file does not name. It holds 15 reactions and 10 genes.

reaction | equation | compartment | EC | gene rule | PMID
Tr_SeO4: Diffusion of selenate (analogously to SO4) | Selenate [cytosol] ⇌ Selenate [chloroplast] | several | - | - | -
R04929: ATP:selenate adenylyltransferase | Adenosine 5-triphosphate + H+, proton + Selenate → Diphosphate, Pyrophosphate + Adenylyl selenate | chloroplast | 2.7.7.4 | At1g19920 or At3g22890 or At4g14680 or At5g43780 | -
R03596: hydrogen selenide:NADP+ oxidoreductase | 3 NADPH + 5 H+, proton + Selenite → 3 H2O, water + 3 NADP+ + Hydrogen selenide | chloroplast | 1.8.1.9 | ATZin9_2G41730 | -
R03600: Hydrogen-sulfide:ferredoxin oxidoreductase | 3 H2O, water + 6 Oxidized ferredoxin + Hydrogen selenide ⇌ 8 H+, proton + 6 Reduced ferredoxin + Selenite | chloroplast | 1.8.7.1 | ATZin9_5G13420 | -
R03599: L-selenocysteine selenide-lyase (L-alanine-forming) | NADH + H+, proton + L-Selenocysteine ⇌ NAD+ + L-Alanine + Hydrogen selenide | chloroplast | 4.4.1.16 | ATZin9_1G17330 | -
R03601: O3-Acetyl-L-serine acetate-lyase (adding hydrogen sulfide) | O-Acetyl-L-serine + Hydrogen selenide → Acetate + H+, proton + L-Selenocysteine | chloroplast | 2.5.1.47 | ATZin9_2G43820 | -
R04931: S-adenosyl-L-methionine:thiol S-methyltransferase | S-Adenosylmethionine + L-Selenocysteine ⇌ Adenosylhomocysteine + H+, proton + Se-Methyl-L-selenocysteine | chloroplast | 2.1.1.9 | - | -
R09369: S-adenosyl-L-methionine:methaneselenol Se-methyltransferase | S-Adenosylmethionine + Methaneselenol ⇌ Adenosylhomocysteine + H+, proton + Dimethyl selenide | chloroplast | 2.1.1.- | - | -
R09366: Se-methyl-L-selenocysteine methaneselenol-lyase (deaminating; pyruvate-forming) | H2O, water + Se-Methyl-L-selenocysteine → Ammonia + Pyruvate + Methaneselenol | chloroplast | 4.4.1.1, 4.4.1.13 | At3g57050 | -
SeCTHS_h: plant cystathionine gamma-synthase | O-Phosphohomoserine + L-Selenocysteine → Orthophosphate + L-Selenocystathionine | chloroplast | 2.5.1.48 | At3g01120 | -
R04941: selenocystathionine L-homocysteine-lyase (deaminating) | H2O, water + L-Selenocystathionine → Ammonia + Pyruvate + Selenohomocysteine | chloroplast | 4.4.1.13 | At3g57050 | -
Tr_SeHcys: Transport of Selenohomocysteine | Selenohomocysteine [chloroplast] → Selenohomocysteine [cytosol] | several | - | - | -
Boundary reactions, cytosol, both ways: Selenate.
Boundary reactions, cytosol, leaves the system: Selenohomocysteine.
Boundary reactions, chloroplast, leaves the system: Dimethyl selenide.